model_Saccha_Acetone_iML1515 (anicetdji/metabolic-modelling): Threonine and Lysine Metabolism
Organism: Escherichia coli str. K-12 substr. MG1655
20 reactions and 26 genes.
The model file names no subsystems; reactions are grouped by the subsystem or pathway that their identifiers have in BiGG, VMH, KEGG or MetaCyc, so a group may be only a fragment of its pathway.

1. Aspartate kinase (ASPK), EC 2.7.2.4
   L-Aspartate + ATP <=> 4-Phospho-L-aspartate + ADP  (cytosol)
   Genes: thrA [b0002] or metL [b3940] or lysC [b4024]

2. Aspartate-semialdehyde dehydrogenase (ASAD), EC 1.2.1.11
   L-Aspartate 4-semialdehyde + NADP+ + Phosphate <=> 4-Phospho-L-aspartate + H+ + NADPH  (cytosol)
   Genes: asd [b3433]

3. L-allo-threonine dehydrogenase (ATHRDHr), EC 1.1.1.381
   L-Allo-threonine + NADP+ <=> L-2-Amino-3-oxobutanoate + H+ + NADPH  (cytosol)
   Genes: ydfG [b1539]

4. L-2-amino-3-oxobutanoate decarboxylation (spontaneous) (AOBUTDs), EC 1.1.1.381
   L-2-Amino-3-oxobutanoate + H+ => Aminoacetone + CO2  (cytosol)
   Genes: none (spontaneous)

5. Aminopropanol dehydrogenase reversible (APPLDHr), EC 1.1.1.75, 2.3.1.37
   Aminoacetone + H+ + NADH <=> 1-Aminopropan-2-ol + NAD+  (cytosol)
   Genes: gldA [b3945]

6. Homoserine dehydrogenase (NADPH) (HSDy), EC 1.1.1.3
   L-Homoserine + NADP+ <=> L-Aspartate 4-semialdehyde + H+ + NADPH  (cytosol)
   Genes: metL [b3940] or thrA [b0002]

7. Dihydrodipicolinate synthase (DHDPS)
   L-Aspartate 4-semialdehyde + Pyruvate => 2,3-Dihydrodipicolinate + 2 H2O + H+  (cytosol)
   Genes: dapA [b2478]

8. Dihydrodipicolinate reductase (NADPH) (DHDPRy), EC 1.3.1.26
   2,3-Dihydrodipicolinate + H+ + NADPH => NADP+ + 2,3,4,5-Tetrahydrodipicolinate  (cytosol)
   Genes: dapB [b0031]

9. Tetrahydrodipicolinate succinylase (THDPS), EC 2.3.1.117
   H2O + Succinyl-CoA + 2,3,4,5-Tetrahydrodipicolinate => CoA + N-Succinyl-2-L-amino-6-oxoheptanedioate  (cytosol)
   Genes: dapD [b0166]

10. Succinyldiaminopimelate transaminase (SDPTA), EC 2.6.1.17
   2-Oxoglutarate + N-Succinyl-LL-2,6-diaminoheptanedioate <=> L-Glutamate + N-Succinyl-2-L-amino-6-oxoheptanedioate  (cytosol)
   Genes: argD [b3359] or puuE [b1302] or astC [b1748] or gabT [b2662] or serC [b0907]

11. Homoserine kinase (HSK), EC 2.7.1.39
   ATP + L-Homoserine => ADP + H+ + O-Phospho-L-homoserine  (cytosol)
   Genes: thrB [b0003]

12. Threonine synthase (THRS), EC 4.2.3.1
   H2O + O-Phospho-L-homoserine => Phosphate + L-Threonine  (cytosol)
   Genes: thrC [b0004]

13. Threonine aldolase (THRA), EC 4.1.2.48, 4.1.2.5
   L-Threonine => Acetaldehyde + Glycine  (cytosol)
   Genes: glyA [b2551] or ltaE [b0870]

14. Phospho-L-threonine phosphatase (periplasmic) (PTHRpp), EC 3.1.3
   H2O + L-Threonine O-3-phosphate => Phosphate + L-Threonine  (periplasm)
   Genes: aphA [b4055] or phoA [b0383]

15. Succinyl-diaminopimelate desuccinylase (SDPDS), EC 3.5.1.18
   H2O + N-Succinyl-LL-2,6-diaminoheptanedioate => LL-2,6-Diaminoheptanedioate + Succinate  (cytosol)
   Genes: dapE [b2472]

16. Diaminopimelate epimerase (DAPE), EC 5.1.1.7
   LL-2,6-Diaminoheptanedioate <=> Meso-2,6-Diaminoheptanedioate  (cytosol)
   Genes: dapF [b3809]

17. Diaminopimelate decarboxylase (DAPDC), EC 4.1.1.20
   Meso-2,6-Diaminoheptanedioate + H+ => CO2 + L-Lysine  (cytosol)
   Genes: lysA [b2838]

18. Lysine 2,3-aminomutase (LYSAM), EC 5.4.3.2
   L-Lysine <=> (3S)-3,6-Diaminohexanoate  (cytosol)
   Genes: epmB [b4146]

19. Lysine decarboxylase (LYSDC), EC 4.1.1.18
   H+ + L-Lysine => 1,5-Diaminopentane + CO2  (cytosol)
   Genes: ldcC [b0186] or cadA [b4131]

20. L-allo-Threonine Aldolase (THRA2)
   L-Allo-threonine => Acetaldehyde + Glycine  (cytosol)
   Genes: glyA [b2551] or ltaE [b0870]

Genes: gldA, asd, thrA, metL, lysC, ydfG, lysA, dapF, dapB, dapA, thrB, epmB, ldcC, cadA, aphA, phoA, dapE, argD, puuE, astC, gabT, serC, dapD, glyA, ltaE, thrC